AGORA2 Bilophila wadsworthia ATCC 49260: Glyoxylate and dicarboxylate metabolism
Organism: Bilophila wadsworthia ATCC 49260
8 reactions and 19 genes.

- Formate + Nicotinamide adenine dinucleotide -> Carbon dioxide + Nicotinamide adenine dinucleotide - reduced in the cytosol. Formate Dehydrogenase (EC 1.2.1.2), encoded by (T370_RS0103840 or T370_RS0103150) or (T370_RS0111260 or T370_RS0107640) or T370_RS0116590 or T370_RS0118860. Rhea 15988; KEGG R00519; MetaNetX MNXR99475.
- 2-phosphonatoglycolate(3-) + Water -> glycolate + hydrogenphosphate in the cytosol. Phosphoglycolate Phosphatase (EC 3.1.3.18), encoded by T370_RS0113730 or T370_RS0118090 or T370_RS0108005. MetaNetX MNXR4193.
- glycolate + O2 -> glyoxylate + Hydrogen peroxide in the cytosol. Glycolate oxidase (EC 1.1.3.15), encoded by (T370_RS0115220 or T370_RS0100780 or T370_RS0118470) and (T370_RS0103905 or T370_RS0100785 or T370_RS0115225 or T370_RS0118475). Rhea 25314; KEGG R00475; MetaNetX MNXR100338.
- glyoxylate + Water + Nicotinamide adenine dinucleotide -> 2 proton + Nicotinamide adenine dinucleotide - reduced + oxalate(2-) in the cytosol. Glyoxylate Oxidase, encoded by T370_RS0110205. MetaNetX MNXR100304.
- glycolate + Ubiquinone-8 -> glyoxylate + Ubiquinol-8 in the cytosol. Glycolate oxidase (EC 1.1.3.15), encoded by unknown gene and (T370_RS0115225 or T370_RS0118475 or T370_RS0100785 or T370_RS0103905) and unknown gene. MetaNetX MNXR55600.
- glycolate + Menaquinone 8 -> glyoxylate + Menaquinol 8 in the cytosol. Glycolate oxidase (EC 1.1.3.15), encoded by unknown gene and (T370_RS0118475 or T370_RS0115225 or T370_RS0103905 or T370_RS0100785) and unknown gene. MetaNetX MNXR69173.
- 2-Demethylmenaquinone 8 + glycolate -> 2-Demethylmenaquinol 8 + glyoxylate in the cytosol. Glycolate oxidase (EC 1.1.3.15), encoded by unknown gene and (T370_RS0118475 or T370_RS0115225 or T370_RS0100785 or T370_RS0103905) and unknown gene. MetaNetX MNXR69174.
- L-tartrate -> Water + Oxaloacetate in the cytosol. L(+)-tartrate dehydratase (EC 4.2.1.32), encoded by T370_RS0106430 or T370_RS0106425. MetaNetX MNXR8544.